Saccharomyces cerevisiae-O-971.6734299392424 (SandraCastilloPriego/CarveFungi): Phenylpropanoid biosynthesis
Organism: Saccharomyces cerevisiae
4 reactions and 1 gene.
The model file names no subsystems; reactions are grouped by the subsystem or pathway that their identifiers have in BiGG, VMH, KEGG or MetaCyc, so a group may be only a fragment of its pathway.

1. (1.14.13.-) (UF00349_C)
   trans-4-coumarate(1-) + NADPH(4-) + dioxygen + H+ -> trans-caffeate + NADP(3-) + H2O  (cytosol)

2. (4.1.1.102) (UF01876_C)
   trans-caffeate + H+ -> vinylcatechol + CO2  (cytosol)
   Genes: NP_010828.1

3. phenylacrylic acid decarboxylase (4.1.1.102) (UF01870_C)
   trans-4-coumarate(1-) + H+ -> 4-vinylphenol + CO2  (cytosol)
   Genes: NP_010828.1

4. phenylacrylic acid decarboxylase (4.1.1.102) (UF01875_C)
   vanillate + H+ -> guaiacol + CO2  (cytosol)
   Genes: NP_010828.1